# Metabolic pathways - Marinimicrobium sp. C6131 (part 4 of 7)
KEGG pathway mke01100
Organism: Marinimicrobium sp. C6131 (Prokaryotes > Bacteria > other Gammaproteobacteria > Marinimicrobium)
The steps and any description are KEGG's general ones. This genome's genes are matched to them by orthology.

Ubiquinone biosynthesis, prokaryotes, chorismate (+ polyprenyl-PP) => ubiquinol (module M00117, partly present):
(5) 2-Polyprenyl-6-hydroxyphenol <=> 2-Polyprenyl-6-methoxyphenol. 2-Polyprenyl-6-hydroxyphenol + S-Adenosyl-L-methionine <=> 2-Polyprenyl-6-methoxyphenol + S-Adenosyl-L-homocysteine (R08769, EC 2.1.1.222). Catalysed by 2-polyprenyl-6-hydroxyphenyl methylase / 3-demethylubiquinone-9 3-methyltransferase: ubiG (OOT55_04155).
(6) 2-Polyprenyl-6-methoxyphenol <=> 2-Methoxy-6-all-trans-polyprenyl-1,4-benzoquinol. 2-Polyprenyl-6-methoxyphenol + Oxygen <=> 2-Methoxy-6-all-trans-polyprenyl-1,4-benzoquinol + H2O (R12658, EC 1.14.13.-). Catalysed by 2-octaprenyl-6-methoxyphenol hydroxylase: ubiH (OOT55_15005).
(7) 2-Methoxy-6-all-trans-polyprenyl-1,4-benzoquinol <=> 5-Methoxy-2-methyl-3-(all-trans-polyprenyl)benzene-1,4-diol. S-Adenosyl-L-methionine + 2-Methoxy-6-all-trans-polyprenyl-1,4-benzoquinol <=> S-Adenosyl-L-homocysteine + 5-Methoxy-2-methyl-3-(all-trans-polyprenyl)benzene-1,4-diol (R09737, EC 2.1.1.201). Catalysed by demethylmenaquinone methyltransferase / 2-methoxy-6-polyprenyl-1,4-benzoquinol methylase: ubiE (OOT55_16095).
(8) 5-Methoxy-2-methyl-3-(all-trans-polyprenyl)benzene-1,4-diol <=> 3-Demethylubiquinol. 5-Methoxy-2-methyl-3-(all-trans-polyprenyl)benzene-1,4-diol + Reduced acceptor + Oxygen <=> 3-Demethylubiquinol + Acceptor + H2O (R12067, EC 1.14.99.60). Catalysed by 3-demethoxyubiquinol 3-hydroxylase: coq7 (OOT55_09310).
(9) 3-Demethylubiquinol <=> Ubiquinol. S-Adenosyl-L-methionine + 3-Demethylubiquinol <=> S-Adenosyl-L-homocysteine + Ubiquinol (R12657, EC 2.1.1.64). Catalysed by 2-polyprenyl-6-hydroxyphenyl methylase / 3-demethylubiquinone-9 3-methyltransferase: ubiG.

Methionine biosynthesis, aspartate => homoserine => methionine (module M00017, partly present):
(1) L-Aspartate <=> 4-Phospho-L-aspartate. Reaction R00480 (OOT55_03000, OOT55_04795), as in step 1 of module M00016.
(2) 4-Phospho-L-aspartate <=> L-Aspartate 4-semialdehyde. Reaction R02291 (asd), as in step 2 of module M00016.
(3) L-Aspartate 4-semialdehyde <=> L-Homoserine. Reaction R01773 (OOT55_03730), as in step 3 of module M00018. Alternatively: Reaction R01775 (OOT55_03730), as in step 3 of module M00018.
(4) L-Homoserine <=> O-Succinyl-L-homoserine. Succinyl-CoA + L-Homoserine <=> CoA + O-Succinyl-L-homoserine (R01777, EC 2.3.1.46). Catalysed by homoserine O-acetyltransferase/O-succinyltransferase: OOT55_11875.
(5) O-Succinyl-L-homoserine <=> L-Cystathionine. Reaction R03260. No gene is listed for this step.
(6) From the product of step 3: L-Homoserine <=> O-Phospho-L-homoserine. Reaction R01771 (thrH), as in step 4 of module M00018.
(7) O-Phospho-L-homoserine <=> L-Cystathionine. Reaction R13363. No gene is listed for this step.
(8) L-Cystathionine <=> L-Homocysteine. Reaction R01286. No gene is listed for this step.
(9) L-Homocysteine <=> L-Methionine. 5-Methyltetrahydrofolate + L-Homocysteine <=> Tetrahydrofolate + L-Methionine (R00946, EC 2.1.1.13). Catalysed by 5-methyltetrahydrofolate--homocysteine methyltransferase: metH (OOT55_04250). Alternatively: 5-Methyltetrahydropteroyltri-L-glutamate + L-Homocysteine <=> Tetrahydropteroyltri-L-glutamate + L-Methionine (R04405, EC 2.1.1.14). Catalysed by 5-methyltetrahydropteroyltriglutamate--homocysteine methyltransferase: metE (OOT55_02195).

C5 isoprenoid biosynthesis, non-mevalonate pathway (module M00096, partly present):
(1) D-Glyceraldehyde 3-phosphate + Pyruvate <=> 1-Deoxy-D-xylulose 5-phosphate. Pyruvate + D-Glyceraldehyde 3-phosphate <=> 1-Deoxy-D-xylulose 5-phosphate + CO2 (R05636, EC 2.2.1.7). Catalysed by 1-deoxy-D-xylulose-5-phosphate synthase: dxs (OOT55_10115).
(2) 1-Deoxy-D-xylulose 5-phosphate <=> 2-C-Methyl-D-erythritol 4-phosphate. 2-C-Methyl-D-erythritol 4-phosphate + NADP+ <=> 1-Deoxy-D-xylulose 5-phosphate + NADPH + H+ (R05688, EC 1.1.1.267). Catalysed by 1-deoxy-D-xylulose-5-phosphate reductoisomerase: ispC (OOT55_07290).
(3) 2-C-Methyl-D-erythritol 4-phosphate <=> 4-(Cytidine 5'-diphospho)-2-C-methyl-D-erythritol. 2-C-Methyl-D-erythritol 4-phosphate + CTP <=> 4-(Cytidine 5'-diphospho)-2-C-methyl-D-erythritol + Diphosphate (R05633, EC 2.7.7.60). Catalysed by 2-C-methyl-D-erythritol 4-phosphate cytidylyltransferase: ispD (OOT55_06805).
(4) 4-(Cytidine 5'-diphospho)-2-C-methyl-D-erythritol <=> 2-Phospho-4-(cytidine 5'-diphospho)-2-C-methyl-D-erythritol. 4-(Cytidine 5'-diphospho)-2-C-methyl-D-erythritol + ATP <=> 2-Phospho-4-(cytidine 5'-diphospho)-2-C-methyl-D-erythritol + ADP (R05634, EC 2.7.1.148). Catalysed by 4-diphosphocytidyl-2-C-methyl-D-erythritol kinase: ispE (OOT55_09110).
(5) 2-Phospho-4-(cytidine 5'-diphospho)-2-C-methyl-D-erythritol <=> 2-C-Methyl-D-erythritol 2,4-cyclodiphosphate. 2-Phospho-4-(cytidine 5'-diphospho)-2-C-methyl-D-erythritol <=> 2-C-Methyl-D-erythritol 2,4-cyclodiphosphate + CMP (R05637, EC 4.6.1.12). Catalysed by 2-C-methyl-D-erythritol 2,4-cyclodiphosphate synthase: ispF (OOT55_06800).
(6) 2-C-Methyl-D-erythritol 2,4-cyclodiphosphate <=> 1-Hydroxy-2-methyl-2-butenyl 4-diphosphate. 2-C-Methyl-D-erythritol 2,4-cyclodiphosphate + 2 Reduced ferredoxin <=> 1-Hydroxy-2-methyl-2-butenyl 4-diphosphate + H2O + 2 Oxidized ferredoxin (R08689, EC 1.17.7.1). Catalysed by (E)-4-hydroxy-3-methylbut-2-enyl-diphosphate synthase: ispG (OOT55_03475). Alternatively: 1-Hydroxy-2-methyl-2-butenyl 4-diphosphate + H2O + Oxidized flavodoxin <=> 2-C-Methyl-D-erythritol 2,4-cyclodiphosphate + Reduced flavodoxin (R10859, EC 1.17.7.3). Catalysed by (E)-4-hydroxy-3-methylbut-2-enyl-diphosphate synthase: ispG.
(7) 1-Hydroxy-2-methyl-2-butenyl 4-diphosphate <=> Isopentenyl diphosphate. 1-Hydroxy-2-methyl-2-butenyl 4-diphosphate + 2 Reduced ferredoxin + 2 H+ <=> Isopentenyl diphosphate + 2 Oxidized ferredoxin + H2O (R05884, EC 1.17.7.4). Catalysed by 4-hydroxy-3-methylbut-2-en-1-yl diphosphate reductase: ispH (OOT55_01140).
(8) Isopentenyl diphosphate <=> Dimethylallyl diphosphate. Reaction R01123. No gene is listed for this step.

Siroheme biosynthesis, glutamyl-tRNA => siroheme (module M00846, partly present):
(1) L-Glutamyl-tRNA(Glu) <=> (S)-4-Amino-5-oxopentanoate. Reaction R04109 (hemA), as in step 2 of module M00121.
(2) (S)-4-Amino-5-oxopentanoate <=> 5-Aminolevulinate. Reaction R02272 (hemL), as in step 3 of module M00121.
(3) 5-Aminolevulinate <=> Porphobilinogen. Reaction R00036 (hemB), as in step 4 of module M00121.
(4) Porphobilinogen <=> Hydroxymethylbilane. Reaction R00084 (hemC), as in step 5 of module M00121.
(5) Hydroxymethylbilane <=> Uroporphyrinogen III. Reaction R03165. No gene is listed for this step.
(6) Uroporphyrinogen III <=> Precorrin 2. 2 S-Adenosyl-L-methionine + Uroporphyrinogen III <=> 2 S-Adenosyl-L-homocysteine + Precorrin 2 (R03194, EC 2.1.1.107). Catalysed by uroporphyrin-III C-methyltransferase / precorrin-2 dehydrogenase / sirohydrochlorin ferrochelatase: cysG (OOT55_06560); uroporphyrin-III C-methyltransferase: cobA (OOT55_15615).
(7) Precorrin 2 <=> Sirohydrochlorin. Precorrin 2 + NAD+ <=> Sirohydrochlorin + NADH + H+ (R03947, EC 1.3.1.76). Catalysed by uroporphyrin-III C-methyltransferase / precorrin-2 dehydrogenase / sirohydrochlorin ferrochelatase: cysG.
(8) Sirohydrochlorin <=> Siroheme. Siroheme + 2 H+ <=> Fe2+ + Sirohydrochlorin (R02864, EC 4.99.1.4). Catalysed by uroporphyrin-III C-methyltransferase / precorrin-2 dehydrogenase / sirohydrochlorin ferrochelatase: cysG.

Thiamine biosynthesis, prokaryotes, AIR (+ DXP/glycine) => TMP/TPP (module M00895, partly present):
(1) Sulfur-carrier protein <=> Adenylyl-[sulfur-carrier protein]. Reaction R07459. No gene is listed for this step.
(2) Adenylyl-[sulfur-carrier protein] <=> Thiocarboxy-[sulfur-carrier protein]. [Enzyme]-S-sulfanylcysteine + Adenylyl-[sulfur-carrier protein] + Reduced acceptor <=> AMP + Thiocarboxy-[sulfur-carrier protein] + [Enzyme]-cysteine + Acceptor (R07461, EC 2.8.1.4). Catalysed by tRNA uracil 4-sulfurtransferase: thiI (OOT55_15980).
(3) New starting compound: Glycine <=> Iminoglycine. Glycine + Oxygen <=> Iminoglycine + Hydrogen peroxide (R07463, EC 1.4.3.19). Catalysed by glycine oxidase: thiO (OOT55_03515).
(4) 1-Deoxy-D-xylulose 5-phosphate + Iminoglycine + Thiocarboxy-[sulfur-carrier protein] <=> 2-[(2R,5Z)-2-Carboxy-4-methylthiazol-5(2H)-ylidene]ethyl phosphate. 1-Deoxy-D-xylulose 5-phosphate + Iminoglycine + Thiocarboxy-[sulfur-carrier protein] <=> 2-[(2R,5Z)-2-Carboxy-4-methylthiazol-5(2H)-ylidene]ethyl phosphate + Sulfur-carrier protein + 2 H2O (R10247, EC 2.8.1.10). Catalysed by thiazole synthase: OOT55_03505.
(5) 2-[(2R,5Z)-2-Carboxy-4-methylthiazol-5(2H)-ylidene]ethyl phosphate <=> 2-(2-Carboxy-4-methylthiazol-5-yl)ethyl phosphate. Reaction R09977. No gene is listed for this step.
(6) New starting compound: Aminoimidazole ribotide <=> 4-Amino-2-methyl-5-(phosphooxymethyl)pyrimidine. Aminoimidazole ribotide + S-Adenosyl-L-methionine <=> 4-Amino-2-methyl-5-(phosphooxymethyl)pyrimidine + 5'-Deoxyadenosine + L-Methionine + Formate + CO (R03472, EC 4.1.99.17). Catalysed by phosphomethylpyrimidine synthase: thiC (OOT55_11035).
(7) 4-Amino-2-methyl-5-(phosphooxymethyl)pyrimidine <=> 4-Amino-5-hydroxymethyl-2-methylpyrimidine diphosphate. ATP + 4-Amino-2-methyl-5-(phosphooxymethyl)pyrimidine <=> ADP + 4-Amino-5-hydroxymethyl-2-methylpyrimidine diphosphate (R04509, EC 2.7.4.7). Catalysed by hydroxymethylpyrimidine/phosphomethylpyrimidine kinase: thiD (OOT55_11040).
(8) 4-Amino-5-hydroxymethyl-2-methylpyrimidine diphosphate + 2-(2-Carboxy-4-methylthiazol-5-yl)ethyl phosphate <=> Thiamin monophosphate. 4-Amino-5-hydroxymethyl-2-methylpyrimidine diphosphate + 2-(2-Carboxy-4-methylthiazol-5-yl)ethyl phosphate <=> Thiamin monophosphate + Diphosphate + CO2 (R10712, EC 2.5.1.3). Catalysed by thiamine-phosphate pyrophosphorylase: thiE (OOT55_00580).
(9) Thiamin monophosphate <=> Thiamin diphosphate. ATP + Thiamin monophosphate <=> ADP + Thiamin diphosphate (R00617, EC 2.7.4.16). Catalysed by thiamine-monophosphate kinase: thiL (OOT55_00145).

Ubiquinone biosynthesis, O2-independent, prokaryotes, chorismate (+ polyprenyl-PP) => ubiquinol (module M00989, partly present):
(1) Chorismate <=> 4-Hydroxybenzoate. Reaction R01302. No gene is listed for this step.
(2) 4-Hydroxybenzoate + all-trans-Polyprenyl diphosphate <=> 4-Hydroxy-3-polyprenylbenzoate. Reaction R05000 (ubiA), as in step 2 of module M00117.
(3) 4-Hydroxy-3-polyprenylbenzoate <=> 2-Polyprenylphenol. Reaction R04985 (ubiD, OOT55_11220), as in step 3 of module M00117.
(4) 2-Polyprenylphenol <=> 2-Polyprenyl-6-hydroxyphenol. 2-Polyprenylphenol + Prephenate + Acceptor <=> 2-Polyprenyl-6-hydroxyphenol + Phenylpyruvate + CO2 + Reduced acceptor (R13439, EC 1.97.1.15). Catalysed by 2-(all-trans-polyprenyl)phenol 6-hydroxylase (prephenate) UbiU: OOT55_10720; 2-(all-trans-polyprenyl)phenol 6-hydroxylase (prephenate) UbiV: OOT55_10715.
(5) 2-Polyprenyl-6-hydroxyphenol <=> 2-Polyprenyl-6-methoxyphenol. Reaction R08769 (ubiG), as in step 5 of module M00117.
(6) 2-Polyprenyl-6-methoxyphenol <=> 2-Methoxy-6-all-trans-polyprenyl-1,4-benzoquinol. 2-Polyprenyl-6-methoxyphenol + Prephenate + Acceptor <=> 2-Methoxy-6-all-trans-polyprenyl-1,4-benzoquinol + Phenylpyruvate + CO2 + Reduced acceptor (R13440, EC 1.97.1.15). Catalysed by 2-(all-trans-polyprenyl)phenol 6-hydroxylase (prephenate) UbiU: OOT55_10720; 2-(all-trans-polyprenyl)phenol 6-hydroxylase (prephenate) UbiV: OOT55_10715.
(7) 2-Methoxy-6-all-trans-polyprenyl-1,4-benzoquinol <=> 5-Methoxy-2-methyl-3-(all-trans-polyprenyl)benzene-1,4-diol. Reaction R09737 (ubiE), as in step 7 of module M00117.
(8) 5-Methoxy-2-methyl-3-(all-trans-polyprenyl)benzene-1,4-diol <=> 3-Demethylubiquinol. 5-Methoxy-2-methyl-3-(all-trans-polyprenyl)benzene-1,4-diol + Prephenate + Acceptor <=> 3-Demethylubiquinol + Phenylpyruvate + CO2 + Reduced acceptor (R13441, EC 1.97.1.15). Catalysed by 2-(all-trans-polyprenyl)phenol 6-hydroxylase (prephenate) UbiU: OOT55_10720; 2-(all-trans-polyprenyl)phenol 6-hydroxylase (prephenate) UbiV: OOT55_10715.
(9) 3-Demethylubiquinol <=> Ubiquinol. Reaction R12657 (ubiG), as in step 9 of module M00117.

De novo pyrimidine biosynthesis, glutamine (+ PRPP) => UMP (module M00051, partly present):
(1) L-Glutamine <=> Carbamoyl phosphate. 2 ATP + L-Glutamine + HCO3- + H2O <=> 2 ADP + Orthophosphate + L-Glutamate + Carbamoyl phosphate (R00575, EC 6.3.5.5). Catalysed by carbamoyl-phosphate synthase large subunit: carB (OOT55_00235); carbamoyl-phosphate synthase small subunit: carA (OOT55_00230).
(2) Carbamoyl phosphate <=> N-Carbamoyl-L-aspartate. Carbamoyl phosphate + L-Aspartate <=> Orthophosphate + N-Carbamoyl-L-aspartate (R01397, EC 2.1.3.2). Catalysed by aspartate carbamoyltransferase catalytic subunit: OOT55_01305.
(3) N-Carbamoyl-L-aspartate <=> (S)-Dihydroorotate. (S)-Dihydroorotate + H2O <=> N-Carbamoyl-L-aspartate (R01993, EC 3.5.2.3). Catalysed by dihydroorotase: pyrC (OOT55_07010).
(4) (S)-Dihydroorotate <=> Orotate. (S)-Dihydroorotate + Quinone <=> Orotate + Hydroquinone (R01868, EC 1.3.5.2). Catalysed by dihydroorotate dehydrogenase: OOT55_05620.
(5) Orotate + 5-Phospho-alpha-D-ribose 1-diphosphate <=> Orotidine 5'-phosphate. Orotidine 5'-phosphate + Diphosphate <=> Orotate + 5-Phospho-alpha-D-ribose 1-diphosphate (R01870, EC 2.4.2.10). Catalysed by orotate phosphoribosyltransferase: pyrE (OOT55_12965).
(6) Orotidine 5'-phosphate <=> UMP. Orotidine 5'-phosphate <=> UMP + CO2 (R00965, EC 4.1.1.23). Catalysed by orotidine-5'-phosphate decarboxylase: pyrF (OOT55_04200).

Pyridoxal phosphate biosynthesis, erythrose-4P => pyridoxal-P (module M00124, partly present):
(1) D-Erythrose 4-phosphate <=> 4-Phospho-D-erythronate. Reaction R01825. No gene is listed for this step.
(2) 4-Phospho-D-erythronate <=> 2-Oxo-3-hydroxy-4-phosphobutanoate. 4-Phospho-D-erythronate + NAD+ <=> 2-Oxo-3-hydroxy-4-phosphobutanoate + NADH + H+ (R04210, EC 1.1.1.290). Catalysed by erythronate-4-phosphate dehydrogenase: OOT55_07615.
(3) 2-Oxo-3-hydroxy-4-phosphobutanoate <=> O-Phospho-4-hydroxy-L-threonine. O-Phospho-4-hydroxy-L-threonine + 2-Oxoglutarate <=> 2-Oxo-3-hydroxy-4-phosphobutanoate + L-Glutamate (R05085, EC 2.6.1.52). Catalysed by phosphoserine aminotransferase: OOT55_03815.
(4) O-Phospho-4-hydroxy-L-threonine <=> 2-Amino-3-oxo-4-phosphonooxybutyrate. O-Phospho-4-hydroxy-L-threonine + NAD+ <=> 2-Amino-3-oxo-4-phosphonooxybutyrate + NADH + H+ (R05681, EC 1.1.1.262). Catalysed by 4-hydroxythreonine-4-phosphate dehydrogenase: pdxA (OOT55_09420).
(5) 2-Amino-3-oxo-4-phosphonooxybutyrate <=> 3-Amino-2-oxopropyl phosphate. 2-Amino-3-oxo-4-phosphonooxybutyrate <=> 3-Amino-2-oxopropyl phosphate + CO2 (R07406, EC 1.1.1.262). Catalysed by 4-hydroxythreonine-4-phosphate dehydrogenase: pdxA.
(6) 3-Amino-2-oxopropyl phosphate <=> Pyridoxine phosphate. 3-Amino-2-oxopropyl phosphate + 1-Deoxy-D-xylulose 5-phosphate <=> Pyridoxine phosphate + Orthophosphate + 2 H2O (R05838, EC 2.6.99.2). Catalysed by pyridoxine 5-phosphate synthase: OOT55_06060.
(7) Pyridoxine phosphate <=> Pyridoxal phosphate. Pyridoxine phosphate + Oxygen <=> Hydrogen peroxide + Pyridoxal phosphate (R00278, EC 1.4.3.5). Catalysed by pyridoxamine 5'-phosphate oxidase: pdxH (OOT55_07145).

Pimeloyl-ACP biosynthesis, BioC-BioH pathway, malonyl-ACP => pimeloyl-ACP (module M00572, partly present):
(1) Malonyl-[acyl-carrier protein] <=> Malonyl-[acp] methyl ester. Reaction R09543. No gene is listed for this step.
(2) Malonyl-[acp] methyl ester <=> 3-Ketoglutaryl-[acp] methyl ester. Malonyl-[acp] methyl ester + Malonyl-[acyl-carrier protein] <=> 3-Ketoglutaryl-[acp] methyl ester + CO2 + Acyl-carrier protein (R10115, EC 2.3.1.179, 2.3.1.41). Catalysed by 3-oxoacyl-[acyl-carrier-protein] synthase I: fabB; 3-oxoacyl-[acyl-carrier-protein] synthase II: fabF.
(3) 3-Ketoglutaryl-[acp] methyl ester <=> 3-Hydroxyglutaryl-[acp] methyl ester. 3-Ketoglutaryl-[acp] methyl ester + NADPH + H+ <=> 3-Hydroxyglutaryl-[acp] methyl ester + NADP+ (R10116, EC 1.1.1.100). Catalysed by 3-oxoacyl-[acyl-carrier protein] reductase: fabG.
(4) 3-Hydroxyglutaryl-[acp] methyl ester <=> Enoylglutaryl-[acp] methyl ester. 3-Hydroxyglutaryl-[acp] methyl ester <=> Enoylglutaryl-[acp] methyl ester + H2O (R10117, EC 4.2.1.59). Catalysed by 3-hydroxyacyl-[acyl-carrier-protein] dehydratase: fabZ.
(5) Enoylglutaryl-[acp] methyl ester <=> Glutaryl-[acp] methyl ester. Reaction R10118. No gene is listed for this step.
(6) Glutaryl-[acp] methyl ester <=> 3-Ketopimeloyl-[acp] methyl ester. Glutaryl-[acp] methyl ester + Malonyl-[acyl-carrier protein] <=> 3-Ketopimeloyl-[acp] methyl ester + CO2 + Acyl-carrier protein (R10119, EC 2.3.1.179, 2.3.1.41). Catalysed by 3-oxoacyl-[acyl-carrier-protein] synthase I: fabB; 3-oxoacyl-[acyl-carrier-protein] synthase II: fabF.
(7) 3-Ketopimeloyl-[acp] methyl ester <=> 3-Hydroxypimeloyl-[acp] methyl ester. 3-Ketopimeloyl-[acp] methyl ester + NADPH + H+ <=> 3-Hydroxypimeloyl-[acp] methyl ester + NADP+ (R10120, EC 1.1.1.100). Catalysed by 3-oxoacyl-[acyl-carrier protein] reductase: fabG.
(8) 3-Hydroxypimeloyl-[acp] methyl ester <=> Enoylpimeloyl-[acp] methyl ester. 3-Hydroxypimeloyl-[acp] methyl ester <=> Enoylpimeloyl-[acp] methyl ester + H2O (R10121, EC 4.2.1.59). Catalysed by 3-hydroxyacyl-[acyl-carrier-protein] dehydratase: fabZ.
(9) Enoylpimeloyl-[acp] methyl ester <=> Pimeloyl-[acyl-carrier protein] methyl ester. Reaction R10122. No gene is listed for this step.
(10) Pimeloyl-[acyl-carrier protein] methyl ester <=> Pimeloyl-[acyl-carrier protein]. Reaction R09725. No gene is listed for this step.

Petrobactin biosynthesis, spermidine => petrobactin (module M01060, partly present):
(1) 3-Dehydroshikimate <=> 3,4-Dihydroxybenzoate. 3-Dehydroshikimate <=> 3,4-Dihydroxybenzoate + H2O (R01627, EC 4.2.1.118). Catalysed by 3-dehydroshikimate dehydratase: OOT55_16135.
(2) 3,4-Dihydroxybenzoate <=> (3,4-Dihydroxybenzoyl)adenylate. ATP + 3,4-Dihydroxybenzoate <=> Diphosphate + (3,4-Dihydroxybenzoyl)adenylate (R12576, EC 6.2.1.62). Catalysed by 3,4-dihydroxybenzoate---[aryl-carrier protein] ligase: OOT55_16125.
(3) (3,4-Dihydroxybenzoyl)adenylate <=> 3,4-Dihydroxybenzoyl-[aryl-carrier protein]. (3,4-Dihydroxybenzoyl)adenylate + Aryl-carrier protein <=> AMP + 3,4-Dihydroxybenzoyl-[aryl-carrier protein] (R12577, EC 6.2.1.62). Catalysed by 3,4-dihydroxybenzoate---[aryl-carrier protein] ligase: OOT55_16125.
(4) New starting compound: Spermidine + Citrate <=> N-Citryl-spermidine. Reaction R12596. No gene is listed for this step.
(5) N-Citryl-spermidine <=> N8,N'8-Citryl-bis(spermidine). N-Citryl-spermidine + Spermidine + ATP <=> N8,N'8-Citryl-bis(spermidine) + AMP + Diphosphate (R12598, EC 6.3.2.-). Catalysed by 3,4-dihydroxybenzoyl-citryl-spermidine/N-citryl-spermidine--spermidine ligase: OOT55_16120.
(6) N8,N'8-Citryl-bis(spermidine) <=> N1-(3,4-Dihydroxybenzoyl)-N8,N'8-citryl-bis(spermidine). N8,N'8-Citryl-bis(spermidine) + 3,4-Dihydroxybenzoyl-[aryl-carrier protein] <=> N1-(3,4-Dihydroxybenzoyl)-N8,N'8-citryl-bis(spermidine) + Aryl-carrier protein (R12600). Catalysed by petrobactin synthase: OOT55_16130.
(7) From the product of step 4: N-Citryl-spermidine + 3,4-Dihydroxybenzoyl-[aryl-carrier protein] <=> N1-(3,4-Dihydroxybenzoyl)-N8-citryl spermidine. N-Citryl-spermidine + 3,4-Dihydroxybenzoyl-[aryl-carrier protein] <=> N1-(3,4-Dihydroxybenzoyl)-N8-citryl spermidine + Aryl-carrier protein (R12597). Catalysed by petrobactin synthase: OOT55_16130.
(8) N1-(3,4-Dihydroxybenzoyl)-N8-citryl spermidine <=> N1-(3,4-Dihydroxybenzoyl)-N8,N'8-citryl-bis(spermidine). N1-(3,4-Dihydroxybenzoyl)-N8-citryl spermidine + Spermidine + ATP <=> N1-(3,4-Dihydroxybenzoyl)-N8,N'8-citryl-bis(spermidine) + AMP + Diphosphate (R12599, EC 6.3.2.-). Catalysed by 3,4-dihydroxybenzoyl-citryl-spermidine/N-citryl-spermidine--spermidine ligase: OOT55_16120.
(9) N1-(3,4-Dihydroxybenzoyl)-N8,N'8-citryl-bis(spermidine) <=> Petrobactin. N1-(3,4-Dihydroxybenzoyl)-N8,N'8-citryl-bis(spermidine) + 3,4-Dihydroxybenzoyl-[aryl-carrier protein] <=> Petrobactin + Aryl-carrier protein (R12601). Catalysed by petrobactin synthase: OOT55_16130.

Denitrification, nitrate => nitrogen (module M00529, partly present):
(1) Nitrate <=> Nitrite. Reaction R00798 (OOT55_10505, narH, OOT55_15620, narI, napA, OOT55_13200), as in step 1 of module M00530.
  Alternative to step 1: Nitrate <=> Nitrite. Reaction R03071 (napA), as in step 1 of module M00530.
(2) Nitrite <=> Nitric oxide. Nitric oxide + H2O + Ferricytochrome c <=> Nitrite + Ferrocytochrome c + H+ (R00783, EC 1.7.2.1). Catalysed by nitrite reductase (NO-forming): OOT55_10865. Alternatively: Nitric oxide + H2O + Oxidized azurin <=> Nitrite + Reduced azurin + H+ (R00785, EC 1.7.2.1). Catalysed by nitrite reductase (NO-forming): OOT55_10865.
(3) Nitric oxide <=> Nitrous oxide. 2 Nitric oxide + 2 Ferrocytochrome c + 2 H+ <=> Nitrous oxide + 2 Ferricytochrome c + H2O (R00294, EC 1.7.2.5). Catalysed by nitric oxide reductase subunit B: OOT55_10935.
(4) Nitrous oxide <=> Nitrogen. Reaction R02804. No gene is listed for this step.

Pyrimidine deoxyribonucleotide biosynthesis, UDP => dTTP (module M00938, partly present):
(1) UDP <=> dUDP. Reaction R02018 (OOT55_08145, OOT55_10710, OOT55_08150), as in step 7 of module M00053.
(2) dUDP <=> dUTP. Reaction R02331 (ndk), as in step 8 of module M00053.
(3) dUTP <=> dUMP. Reaction R02100. No gene is listed for this step.
(4) dUMP <=> dTMP. dUMP + 5,10-Methylenetetrahydrofolate <=> Dihydrofolate + dTMP (R02101, EC 2.1.1.45). Catalysed by thymidylate synthase: OOT55_11560.
(5) dTMP <=> dTDP. ATP + dTMP <=> ADP + dTDP (R02094, EC 2.7.4.9). Catalysed by dTMP kinase: tmk (OOT55_04405).
(6) dTDP <=> dTTP. ATP + dTDP <=> ADP + dTTP (R02093, EC 2.7.4.6). Catalysed by nucleoside-diphosphate kinase: ndk.

Pantothenate biosynthesis, valine/L-aspartate => pantothenate (module M00119, partly present):
(1) L-Valine <=> 3-Methyl-2-oxobutanoic acid. Reaction R01214 (OOT55_11485), as in step 5 of module M00019.
(2) 3-Methyl-2-oxobutanoic acid <=> 2-Dehydropantoate. 5,10-Methylenetetrahydrofolate + 3-Methyl-2-oxobutanoic acid + H2O <=> Tetrahydrofolate + 2-Dehydropantoate (R01226, EC 2.1.2.11). Catalysed by 3-methyl-2-oxobutanoate hydroxymethyltransferase: panB (OOT55_09020).
(3) 2-Dehydropantoate <=> (R)-Pantoate. Reaction R02472. No gene is listed for this step.
(4) New starting compound: L-Aspartate <=> beta-Alanine. L-Aspartate <=> beta-Alanine + CO2 (R00489, EC 4.1.1.11). Catalysed by aspartate 1-decarboxylase: OOT55_16765.
(5) (R)-Pantoate + beta-Alanine <=> Pantothenate. ATP + (R)-Pantoate + beta-Alanine <=> AMP + Diphosphate + Pantothenate (R02473, EC 6.3.2.1). Catalysed by pantoate--beta-alanine ligase: panC (OOT55_16760).

Galacturonate degradation, bacteria, galacturonate => pyruvate + glyceraldehyde-3P (module M00631, partly present):
(1) D-Galacturonate <=> D-Tagaturonate (R01983, EC 5.3.1.12). Catalysed by glucuronate isomerase: uxaC.
(2) D-Tagaturonate <=> D-Altronate. Reaction R02555. No gene is listed for this step.
(3) D-Altronate <=> 2-Dehydro-3-deoxy-D-gluconate. D-Altronate <=> 2-Dehydro-3-deoxy-D-gluconate + H2O (R01540, EC 4.2.1.7). Catalysed by altronate dehydratase large subunit: OOT55_14555.
(4) 2-Dehydro-3-deoxy-D-gluconate <=> 2-Dehydro-3-deoxy-6-phospho-D-gluconate. Reaction R01541 (OOT55_15935), as in step 4 of module M00061.
(5) 2-Dehydro-3-deoxy-6-phospho-D-gluconate <=> Pyruvate + D-Glyceraldehyde 3-phosphate. Reaction R05605 (OOT55_02970), as in step 5 of module M00061.

GABA (gamma-Aminobutyrate) shunt (module M00027, partly present):
(1) L-Glutamate <=> 4-Aminobutanoate. Reaction R00261. No gene is listed for this step.
(2) 4-Aminobutanoate <=> Succinate semialdehyde. 4-Aminobutanoate + 2-Oxoglutarate <=> Succinate semialdehyde + L-Glutamate (R01648, EC 2.6.1.19). Catalysed by 4-aminobutyrate aminotransferase: OOT55_05675; 4-aminobutyrate aminotransferase / (S)-3-amino-2-methylpropionate transaminase / 5-aminovalerate transaminase: gabT (OOT55_17495).
(3) Succinate semialdehyde <=> Succinate. Succinate semialdehyde + NAD+ + H2O <=> Succinate + NADH + H+ (R00713, EC 1.2.1.16). Catalysed by succinate-semialdehyde dehydrogenase / glutarate-semialdehyde dehydrogenase: OOT55_05685. Alternatively: Succinate semialdehyde + NADP+ + H2O <=> Succinate + NADPH + H+ (R00714, EC 1.2.1.16, 1.2.1.79). Catalysed by succinate-semialdehyde dehydrogenase / glutarate-semialdehyde dehydrogenase: OOT55_05685.

Methionine degradation (module M00035, partly present):
(1) L-Methionine <=> S-Adenosyl-L-methionine. Orthophosphate + Diphosphate + S-Adenosyl-L-methionine <=> ATP + L-Methionine + H2O (R00177, EC 2.5.1.6). Catalysed by S-adenosylmethionine synthetase: metK (OOT55_12140).
(2) S-Adenosyl-L-methionine <=> S-Adenosyl-L-homocysteine. S-Adenosyl-L-methionine + DNA cytosine <=> S-Adenosyl-L-homocysteine + 5-Methylcytosine in DNA (R04858, EC 2.1.1.37). Catalysed by DNA (cytosine-5)-methyltransferase 1: OOT55_16475.
(3) S-Adenosyl-L-homocysteine <=> L-Homocysteine. S-Adenosyl-L-homocysteine + H2O <=> Adenosine + L-Homocysteine (R00192, EC 3.13.2.1). Catalysed by adenosylhomocysteinase: ahcY (OOT55_12145).
(4) L-Serine + L-Homocysteine <=> L-Cystathionine. Reaction R01290. No gene is listed for this step.

C1-unit interconversion, prokaryotes (module M00140, partly present):
(1) Tetrahydrofolate <=> 5,10-Methylenetetrahydrofolate. 5,10-Methylenetetrahydrofolate + Glycine + H2O <=> Tetrahydrofolate + L-Serine (R00945, EC 2.1.2.1). Catalysed by glycine hydroxymethyltransferase: OOT55_16730.
(2) 5,10-Methylenetetrahydrofolate <=> 5,10-Methenyltetrahydrofolate. 5,10-Methylenetetrahydrofolate + NADP+ <=> 5,10-Methenyltetrahydrofolate + NADPH (R01220, EC 1.5.1.5). Catalysed by methylenetetrahydrofolate dehydrogenase (NADP+) / methenyltetrahydrofolate cyclohydrolase: folD (OOT55_06255).
(3) 5,10-Methenyltetrahydrofolate <=> 10-Formyltetrahydrofolate. 5,10-Methenyltetrahydrofolate + H2O <=> 10-Formyltetrahydrofolate + H+ (R01655, EC 3.5.4.9). Catalysed by methylenetetrahydrofolate dehydrogenase (NADP+) / methenyltetrahydrofolate cyclohydrolase: folD.
(4) 10-Formyltetrahydrofolate <=> Tetrahydrofolate. Reaction R00943. No gene is listed for this step.

Isoleucine biosynthesis, pyruvate => 2-oxobutanoate (module M00535, partly present):
(1) Pyruvate <=> (R)-2-Methylmalate. Reaction R07399. No gene is listed for this step.
(2) (R)-2-Methylmalate <=> 2-Methylmaleate. (R)-2-Methylmalate <=> 2-Methylmaleate + H2O (R03896, EC 4.2.1.35). Catalysed by 3-isopropylmalate/(R)-2-methylmalate dehydratase large subunit: leuC; 3-isopropylmalate/(R)-2-methylmalate dehydratase small subunit: leuD.
(3) 2-Methylmaleate <=> D-erythro-3-Methylmalate. 2-Methylmaleate + H2O <=> D-erythro-3-Methylmalate (R03898, EC 4.2.1.35). Catalysed by 3-isopropylmalate/(R)-2-methylmalate dehydratase large subunit: leuC; 3-isopropylmalate/(R)-2-methylmalate dehydratase small subunit: leuD.
(4) D-erythro-3-Methylmalate <=> 2-Oxobutanoate. 2-Oxobutanoate + CO2 + NADH + H+ <=> D-erythro-3-Methylmalate + NAD+ (R00994, EC 1.1.1.85). Catalysed by 3-isopropylmalate dehydrogenase: leuB.

Thiamine salvage pathway, HMP/HET => TMP (module M00899, partly present):
(1) 5-(2-Hydroxyethyl)-4-methylthiazole <=> 4-Methyl-5-(2-phosphooxyethyl)thiazole. Reaction R04448. No gene is listed for this step.
(2) New starting compound: 4-Amino-5-hydroxymethyl-2-methylpyrimidine <=> 4-Amino-2-methyl-5-(phosphooxymethyl)pyrimidine. ATP + 4-Amino-5-hydroxymethyl-2-methylpyrimidine <=> ADP + 4-Amino-2-methyl-5-(phosphooxymethyl)pyrimidine (R03471, EC 2.7.1.49). Catalysed by hydroxymethylpyrimidine/phosphomethylpyrimidine kinase: thiD.
(3) 4-Amino-2-methyl-5-(phosphooxymethyl)pyrimidine <=> 4-Amino-5-hydroxymethyl-2-methylpyrimidine diphosphate. Reaction R04509 (thiD), as in step 7 of module M00895.
(4) 4-Amino-5-hydroxymethyl-2-methylpyrimidine diphosphate + 4-Methyl-5-(2-phosphooxyethyl)thiazole <=> Thiamin monophosphate. 4-Amino-5-hydroxymethyl-2-methylpyrimidine diphosphate + 4-Methyl-5-(2-phosphooxyethyl)thiazole <=> Diphosphate + Thiamin monophosphate (R03223, EC 2.5.1.3). Catalysed by thiamine-phosphate pyrophosphorylase: thiE.

C10-C20 isoprenoid biosynthesis, bacteria (module M00364, partly present):
(1) Dimethylallyl diphosphate + Isopentenyl diphosphate <=> Geranyl diphosphate. Dimethylallyl diphosphate + Isopentenyl diphosphate <=> Diphosphate + Geranyl diphosphate (R01658, EC 2.5.1.1). Catalysed by farnesyl diphosphate synthase: ispA (OOT55_10110).
(2) Geranyl diphosphate + Isopentenyl diphosphate <=> trans,trans-Farnesyl diphosphate. Geranyl diphosphate + Isopentenyl diphosphate <=> Diphosphate + trans,trans-Farnesyl diphosphate (R02003, EC 2.5.1.10). Catalysed by farnesyl diphosphate synthase: ispA.
(3) trans,trans-Farnesyl diphosphate + Isopentenyl diphosphate <=> Geranylgeranyl diphosphate. Reaction R02061. No gene is listed for this step.

Tyrosine biosynthesis, chorismate => arogenate => tyrosine (module M00040, partly present):
(1) Chorismate <=> Prephenate (R01715, EC 5.4.99.5). Catalysed by chorismate mutase / prephenate dehydratase: pheA (OOT55_04170).
(2) Prephenate <=> L-Arogenate. Reaction R01731. No gene is listed for this step.
(3) L-Arogenate <=> L-Tyrosine. L-Arogenate + NAD+ <=> L-Tyrosine + CO2 + NADH + H+ (R00732, EC 1.3.1.43). Catalysed by cyclohexadieny/prephenate dehydrogenase / 3-phosphoshikimate 1-carboxyvinyltransferase: OOT55_04175.

Glycogen degradation, glycogen => glucose-6P (module M00855, partly present):
(1) Starch <=> D-Glucose 1-phosphate. Starch + Orthophosphate <=> Amylose + D-Glucose 1-phosphate (R02111, EC 2.4.1.1). Catalysed by glycogen phosphorylase: glgP (OOT55_08070); 4-alpha-glucanotransferase: malQ (OOT55_05175).
(2) D-Glucose 1-phosphate <=> D-Glucose 6-phosphate (R08639, EC 5.4.2.2). Catalysed by phosphomannomutase / phosphoglucomutase: OOT55_12945.
